# Ascorbate and aldarate metabolism - Pseudonocardia sp. AL041005-10
KEGG pathway psea00053
Organism: Pseudonocardia sp. AL041005-10 (Prokaryotes > Bacteria > Actinomycetota > Pseudonocardia)
Derived from the reference map by orthology, which does not show that the pathway is active here.
Class: Metabolism > Carbohydrate metabolism

Reactions
UDP-glucose => UDP-glucuronate. UDP-glucose + H2O + 2 NAD+ <=> UDP-glucuronate + 2 NADH + 2 H+ (R00286, EC 1.1.1.22). Catalysed by UDPglucose 6-dehydrogenase: WY02_09860.
L-Gulonate <=> L-Gulono-1,4-lactone. L-Gulono-1,4-lactone + H2O <=> L-Gulonate (R02933, EC 3.1.1.17). Catalysed by gluconolactonase: WY02_11340.
L-Ribulose 5-phosphate <=> D-Xylulose 5-phosphate (R05850, EC 5.1.3.4). Catalysed by L-ribulose-5-phosphate 4-epimerase: WY02_00535.
D-Glucuronolactone <=> D-Glucarate. D-Glucuronolactone + NAD+ + 2 H2O <=> D-Glucarate + NADH + H+ (R02957, EC 1.2.1.3). Catalysed by aldehyde dehydrogenase (NAD+): WY02_17595, WY02_17810, WY02_09270, WY02_25170.
2,5-Dioxopentanoate <=> 2-Oxoglutarate. 2,5-Dioxopentanoate + NADP+ + H2O <=> 2-Oxoglutarate + NADPH + H+ (R00264, EC 1.2.1.3). Catalysed by aldehyde dehydrogenase (NAD+): WY02_17595, WY02_17810, WY02_09270, WY02_25170.
